adenine and adenosine salvage III in an organism or community that the file does not name
Subsystem of MAGs_co_7478 (ParkinsonLab/ChickenGIT_modeling), a genome-scale metabolic model of an organism or community that the file does not name. It holds 11 reactions and 2 genes.

1. Adenosine:phosphate alpha-D-ribosyltransferase (rxn01138_c0), EC 2.4.2.1
   Phosphate + Adenosine <=> Ribose 1-phosphate + Adenine  (cytosol)
   Genes: MAGs_co_7478_fna228_1560_871
   KEGG R01561; MetaNetX MNXR103343

2. Deoxyadenosine:orthophosphate ribosyltransferase (rxn01859_c0), EC 2.4.2.1
   Phosphate + Deoxyadenosine <=> Adenine + deoxyribose-1-phosphate  (cytosol)
   Genes: MAGs_co_7478_fna228_1560_871
   KEGG R02557; MetaNetX MNXR103344

3. Deoxyguanosine:orthophosphate ribosyltransferase (rxn01446_c0), EC 2.4.2.2, 2.4.2.4
   Phosphate + Deoxyguanosine <=> deoxyribose-1-phosphate + Guanine  (cytosol)
   Genes: MAGs_co_7478_fna228_1560_871 or MAGs_co_7478_fna247_428_1390
   KEGG R01969; MetaNetX MNXR103346

4. guanosine:phosphate alpha-D-ribosyltransferase (rxn01548_c0), EC 2.4.2.1
   Phosphate + Guanosine <=> Ribose 1-phosphate + Guanine  (cytosol)
   Genes: MAGs_co_7478_fna228_1560_871
   KEGG R02147; MetaNetX MNXR103345

5. inosine:phosphate alpha-D-ribosyltransferase (rxn01358_c0), EC 2.4.2.1
   Phosphate + Inosine <=> Ribose 1-phosphate + HYXN  (cytosol)
   Genes: MAGs_co_7478_fna228_1560_871
   KEGG R01863; MetaNetX MNXR103347

6. Deoxyinosine:orthophosphate ribosyltransferase (rxn01985_c0), EC 2.4.2.2, 2.4.2.4
   Phosphate + Deoxyinosine <=> deoxyribose-1-phosphate + HYXN  (cytosol)
   Genes: MAGs_co_7478_fna228_1560_871 or MAGs_co_7478_fna247_428_1390
   KEGG R02748; MetaNetX MNXR103348

7. deoxyuridine:orthophosphate 2-deoxy-D-ribosyltransferase (rxn01799_c0), EC 2.4.2.2, 2.4.2.4
   Phosphate + Deoxyuridine <=> Uracil + deoxyribose-1-phosphate  (cytosol)
   Genes: MAGs_co_7478_fna228_1560_871 or MAGs_co_7478_fna247_428_1390
   KEGG R02484; MetaNetX MNXR97818

8. purine-nucleoside:phosphate ribosyltransferase (rxn01684_c0), EC 2.4.2.1
   Phosphate + Nebularine <=> Ribose 1-phosphate + Purine  (cytosol)
   Genes: MAGs_co_7478_fna228_1560_871
   KEGG R08368; MetaNetX MNXR103350

9. N-Ribosylnicotinamide:orthophosphate ribosyltransferase (rxn01646_c0), EC 2.4.2.1
   Phosphate + N-Ribosylnicotinamide => H+ + Ribose 1-phosphate + Nicotinamide  (cytosol)
   Genes: MAGs_co_7478_fna228_1560_871
   KEGG R02294; MetaNetX MNXR103048

10. Nicotinate D-ribonucleoside:orthophosphate ribosyltransferase (rxn01647_c0), EC 2.4.2.1
   Phosphate + Nicotinate D-ribonucleoside => H+ + Ribose 1-phosphate + Niacin  (cytosol)
   Genes: MAGs_co_7478_fna228_1560_871
   KEGG R02295; MetaNetX MNXR102011

11. Xanthosine:orthophosphate ribosyltransferase (rxn01649_c0), EC 2.4.2.1
   Phosphate + Xanthosine => Ribose 1-phosphate + XAN  (cytosol)
   Genes: MAGs_co_7478_fna228_1560_871
   KEGG R02297; MetaNetX MNXR103349